AGORA2 Staphylococcus sciuri subsp sciuri Z8: Beta-alanine metabolism
Organism: Staphylococcus sciuri subsp sciuri Z8
4 reactions and 8 genes.

1. Aminobutyraldehyde Dehydrogenase, EC 1.2.1.-, 1.2.1.19, 1.2.1.3
   4-Aminobutanal + H2O + NAD+ → 4-Aminobutanoate + 2 H+ + NADH  (cytosol)
   Genes: (g.244081.CDS.810 or g.244081.CDS.1792 or g.244081.CDS.921 or g.244081.CDS.482 or g.244081.CDS.229) or g.244081.CDS.1814

2. 4-Aminobutyraldehyde:nad[c]+ oxidoreductase, EC 1.2.1.3
   4-Aminobutanal + H2O + NADP+ ⇌ 4-Aminobutanoate + 2 H+ + NADPH  (cytosol)
   Genes: g.244081.CDS.229 or g.244081.CDS.482 or g.244081.CDS.1792 or g.244081.CDS.810 or g.244081.CDS.921

3. Aspartate 1-Decarboxylase, EC 4.1.1.11, 4.1.1.15
   L-aspartate + H+ → beta-alanine + CO2  (cytosol)
   Genes: g.244081.CDS.911 or g.244081.CDS.1929

4. Beta-Aminopropion Aldehyde:NAD+ Oxidoreductase
   beta-Aminopropion aldehyde + H2O + NAD+ → beta-alanine + 2 H+ + NADH  (cytosol)
   Genes: g.244081.CDS.229 or g.244081.CDS.482 or g.244081.CDS.921 or g.244081.CDS.1792 or g.244081.CDS.810

Genes: g.244081.CDS.810, g.244081.CDS.1792, g.244081.CDS.921, g.244081.CDS.482, g.244081.CDS.229, g.244081.CDS.1814, g.244081.CDS.911, g.244081.CDS.1929